Biosynthesis of cofactors - Gilliamella apis
KEGG pathway gaq01240
Organism: Gilliamella apis (Prokaryotes > Bacteria > other Gammaproteobacteria > Gilliamella)
Derived from the reference map by orthology, which does not show that the pathway is active here.
Class: Pathway map

Heme biosynthesis, plants and bacteria, glutamate => heme (module M00121, complete in this genome):
1) L-Glutamate => L-Glutamyl-tRNA(Glu). tRNA(Glu) + L-Glutamate + ATP <=> L-Glutamyl-tRNA(Glu) + Diphosphate + AMP (R05578, EC 6.1.1.17). Catalysed by glutamyl-tRNA synthetase: gltX (RAM11_00955).
2) L-Glutamyl-tRNA(Glu) => (S)-4-Amino-5-oxopentanoate. L-Glutamyl-tRNA(Glu) + NADPH + H+ <=> (S)-4-Amino-5-oxopentanoate + tRNA(Glu) + NADP+ (R04109, EC 1.2.1.70). Catalysed by glutamyl-tRNA reductase: hemA (RAM11_07370).
3) (S)-4-Amino-5-oxopentanoate => 5-Aminolevulinate. 5-Aminolevulinate <=> (S)-4-Amino-5-oxopentanoate (R02272, EC 5.4.3.8). Catalysed by glutamate-1-semialdehyde 2,1-aminomutase: hemL (RAM11_07975).
4) 5-Aminolevulinate => Porphobilinogen. 2 5-Aminolevulinate <=> Porphobilinogen + 2 H2O (R00036, EC 4.2.1.24). Catalysed by porphobilinogen synthase: hemB (RAM11_11025).
5) Porphobilinogen => Hydroxymethylbilane. 4 Porphobilinogen + H2O <=> Hydroxymethylbilane + 4 Ammonia (R00084, EC 2.5.1.61). Catalysed by hydroxymethylbilane synthase: hemC (RAM11_05845).
6) Hydroxymethylbilane => Uroporphyrinogen III. Hydroxymethylbilane <=> Uroporphyrinogen III + H2O (R03165, EC 4.2.1.75). Catalysed by uroporphyrinogen-III synthase: RAM11_05840.
7) Uroporphyrinogen III => Coproporphyrinogen III. Uroporphyrinogen III <=> Coproporphyrinogen III + 4 CO2 (R03197, EC 4.1.1.37). Catalysed by uroporphyrinogen decarboxylase: hemE (RAM11_02930).
8) Coproporphyrinogen III => Protoporphyrinogen IX. Coproporphyrinogen III + 2 S-Adenosyl-L-methionine <=> Protoporphyrinogen IX + 2 CO2 + 2 L-Methionine + 2 5'-Deoxyadenosine (R06895, EC 1.3.98.3). Catalysed by oxygen-independent coproporphyrinogen III oxidase: hemN (RAM11_05210).
9) Protoporphyrinogen IX => Protoporphyrin. Protoporphyrinogen IX + 3 Quinone <=> Protoporphyrin + 3 Hydroquinone (R09489, EC 1.3.5.3). Catalysed by menaquinone-dependent protoporphyrinogen oxidase: hemG (RAM11_04415).
10) Protoporphyrin => Heme. Protoporphyrin + Fe2+ <=> Heme + 2 H+ (R00310, EC 4.98.1.1). Catalysed by protoporphyrin/coproporphyrin ferrochelatase: hemH (RAM11_02545).

Riboflavin biosynthesis, plants and bacteria, GTP => riboflavin/FMN/FAD (module M00125, complete in this genome):
1) GTP => 2,5-Diamino-6-(5-phospho-D-ribosylamino)pyrimidin-4(3H)-one. GTP + 4 H2O <=> Formate + 2,5-Diamino-6-(5-phospho-D-ribosylamino)pyrimidin-4(3H)-one + 2 Orthophosphate (R00425, EC 3.5.4.25). Catalysed by GTP cyclohydrolase II: ribA (RAM11_04810).
2) 2,5-Diamino-6-(5-phospho-D-ribosylamino)pyrimidin-4(3H)-one => 5-Amino-6-(5'-phosphoribosylamino)uracil. 2,5-Diamino-6-(5-phospho-D-ribosylamino)pyrimidin-4(3H)-one + H2O <=> 5-Amino-6-(5'-phosphoribosylamino)uracil + Ammonia (R03459, EC 3.5.4.26). Catalysed by diaminohydroxyphosphoribosylaminopyrimidine deaminase / 5-amino-6-(5-phosphoribosylamino)uracil reductase: ribD (RAM11_10960).
3) 5-Amino-6-(5'-phosphoribosylamino)uracil => 5-Amino-6-(5'-phospho-D-ribitylamino)uracil. 5-Amino-6-(5'-phospho-D-ribitylamino)uracil + NADP+ <=> 5-Amino-6-(5'-phosphoribosylamino)uracil + NADPH + H+ (R03458, EC 1.1.1.193). Catalysed by diaminohydroxyphosphoribosylaminopyrimidine deaminase / 5-amino-6-(5-phosphoribosylamino)uracil reductase: ribD.
4) 5-Amino-6-(5'-phospho-D-ribitylamino)uracil => 5-Amino-6-(1-D-ribitylamino)uracil. 5-Amino-6-(5'-phospho-D-ribitylamino)uracil + H2O <=> 5-Amino-6-(1-D-ribitylamino)uracil + Orthophosphate (R07280, EC 3.1.3.104). Catalysed by FMN hydrolase / 5-amino-6-(5-phospho-D-ribitylamino)uracil phosphatase: yigB (RAM11_05165).
5) New starting compound: D-Ribulose 5-phosphate => L-3,4-Dihydroxybutan-2-one 4-phosphate. D-Ribulose 5-phosphate <=> L-3,4-Dihydroxybutan-2-one 4-phosphate + Formate (R07281, EC 4.1.99.12). Catalysed by 3,4-dihydroxy 2-butanone 4-phosphate synthase: ribB (RAM11_08395).
6) 5-Amino-6-(1-D-ribitylamino)uracil + L-3,4-Dihydroxybutan-2-one 4-phosphate => 6,7-Dimethyl-8-(D-ribityl)lumazine. 5-Amino-6-(1-D-ribitylamino)uracil + L-3,4-Dihydroxybutan-2-one 4-phosphate <=> 6,7-Dimethyl-8-(D-ribityl)lumazine + 2 H2O + Orthophosphate (R04457, EC 2.5.1.78). Catalysed by 6,7-dimethyl-8-ribityllumazine synthase: ribE (RAM11_04135).
7) 6,7-Dimethyl-8-(D-ribityl)lumazine => Riboflavin. 2 6,7-Dimethyl-8-(D-ribityl)lumazine <=> Riboflavin + 5-Amino-6-(1-D-ribitylamino)uracil (R00066, EC 2.5.1.9). Catalysed by riboflavin synthase: RAM11_07580.
8) Riboflavin => FMN. ATP + Riboflavin <=> ADP + FMN (R00549, EC 2.7.1.26). Catalysed by riboflavin kinase / FMN adenylyltransferase: ribF (RAM11_00970).
9) FMN => FAD. ATP + FMN <=> Diphosphate + FAD (R00161, EC 2.7.7.2). Catalysed by riboflavin kinase / FMN adenylyltransferase: ribF.

Siroheme biosynthesis, glutamyl-tRNA => siroheme (module M00846, complete in this genome):
1) L-Glutamyl-tRNA(Glu) => (S)-4-Amino-5-oxopentanoate. Reaction R04109 (hemA), as in step 2 of module M00121.
2) (S)-4-Amino-5-oxopentanoate => 5-Aminolevulinate. Reaction R02272 (hemL), as in step 3 of module M00121.
3) 5-Aminolevulinate => Porphobilinogen. Reaction R00036 (hemB), as in step 4 of module M00121.
4) Porphobilinogen => Hydroxymethylbilane. Reaction R00084 (hemC), as in step 5 of module M00121.
5) Hydroxymethylbilane => Uroporphyrinogen III. Reaction R03165 (RAM11_05840), as in step 6 of module M00121.
6) Uroporphyrinogen III => Precorrin 2. 2 S-Adenosyl-L-methionine + Uroporphyrinogen III <=> 2 S-Adenosyl-L-homocysteine + Precorrin 2 (R03194, EC 2.1.1.107). Catalysed by uroporphyrin-III C-methyltransferase / precorrin-2 dehydrogenase / sirohydrochlorin ferrochelatase: cysG (RAM11_00200); uroporphyrin-III C-methyltransferase: RAM11_05835.
7) Precorrin 2 => Sirohydrochlorin. Precorrin 2 + NAD+ <=> Sirohydrochlorin + NADH + H+ (R03947, EC 1.3.1.76). Catalysed by uroporphyrin-III C-methyltransferase / precorrin-2 dehydrogenase / sirohydrochlorin ferrochelatase: cysG.
8) Sirohydrochlorin => Siroheme. Siroheme + 2 H+ <=> Fe2+ + Sirohydrochlorin (R02864, EC 4.99.1.4). Catalysed by uroporphyrin-III C-methyltransferase / precorrin-2 dehydrogenase / sirohydrochlorin ferrochelatase: cysG.

Tetrahydrofolate biosynthesis, GTP => THF (module M00126, complete in this genome):
1) GTP => Formamidopyrimidine nucleoside triphosphate. GTP + H2O <=> Formamidopyrimidine nucleoside triphosphate (R00428, EC 3.5.4.16). Catalysed by GTP cyclohydrolase IA: folE (RAM11_00965).
2) Formamidopyrimidine nucleoside triphosphate => 2,5-Diaminopyrimidine nucleoside triphosphate. Formamidopyrimidine nucleoside triphosphate + H2O <=> 2,5-Diaminopyrimidine nucleoside triphosphate + Formate (R05046, EC 3.5.4.16). Catalysed by GTP cyclohydrolase IA: folE.
3) 2,5-Diaminopyrimidine nucleoside triphosphate <=> 2,5-Diamino-6-(5'-triphosphoryl-3',4'-trihydroxy-2'-oxopentyl)-amino-4-oxopyrimidine (R05048, EC 3.5.4.16). Catalysed by GTP cyclohydrolase IA: folE.
4) 2,5-Diamino-6-(5'-triphosphoryl-3',4'-trihydroxy-2'-oxopentyl)-amino-4-oxopyrimidine => 7,8-Dihydroneopterin 3'-triphosphate. 7,8-Dihydroneopterin 3'-triphosphate + H2O <=> 2,5-Diamino-6-(5'-triphosphoryl-3',4'-trihydroxy-2'-oxopentyl)-amino-4-oxopyrimidine (R04639, EC 3.5.4.16). Catalysed by GTP cyclohydrolase IA: folE.
5) 7,8-Dihydroneopterin 3'-triphosphate => Dihydroneopterin phosphate. 7,8-Dihydroneopterin 3'-triphosphate + H2O <=> Dihydroneopterin phosphate + Diphosphate (R04638, EC 3.6.1.67). Catalysed by dihydroneopterin triphosphate diphosphatase: nudB (RAM11_11585).
6) Dihydroneopterin phosphate => 7,8-Dihydroneopterin. Reaction R04621. No gene is listed for this step.
7) 7,8-Dihydroneopterin => 6-(Hydroxymethyl)-7,8-dihydropterin. 7,8-Dihydroneopterin <=> Glycolaldehyde + 6-(Hydroxymethyl)-7,8-dihydropterin (R03504, EC 4.1.2.25). Catalysed by 7,8-dihydroneopterin aldolase/epimerase/oxygenase: folB (RAM11_05940).
8) 6-(Hydroxymethyl)-7,8-dihydropterin => 6-Hydroxymethyl-7,8-dihydropterin diphosphate. ATP + 6-(Hydroxymethyl)-7,8-dihydropterin <=> AMP + 6-Hydroxymethyl-7,8-dihydropterin diphosphate (R03503, EC 2.7.6.3). Catalysed by 2-amino-4-hydroxy-6-hydroxymethyldihydropteridine diphosphokinase: folK (RAM11_02350).
9) From the product of step 7: 6-(Hydroxymethyl)-7,8-dihydropterin => Dihydropteroate. 6-(Hydroxymethyl)-7,8-dihydropterin + 4-Aminobenzoate <=> Dihydropteroate + H2O (R03066, EC 2.5.1.15). Catalysed by dihydropteroate synthase: folP (RAM11_02155).
10) From the product of step 8: 6-Hydroxymethyl-7,8-dihydropterin diphosphate => Dihydropteroate. 6-Hydroxymethyl-7,8-dihydropterin diphosphate + 4-Aminobenzoate <=> Diphosphate + Dihydropteroate (R03067, EC 2.5.1.15). Catalysed by dihydropteroate synthase: folP.
11) Dihydropteroate => Dihydrofolate. ATP + Dihydropteroate + L-Glutamate <=> ADP + Orthophosphate + Dihydrofolate (R02237, EC 6.3.2.12, 6.3.2.17). Catalysed by dihydrofolate synthase / folylpolyglutamate synthase: folC (RAM11_11355).
12) Dihydrofolate <=> Tetrahydrofolate. Tetrahydrofolate + NAD+ <=> Dihydrofolate + NADH + H+ (R00936, EC 1.5.1.3). Catalysed by dihydrofolate reductase: folA (RAM11_03760). Alternatively: Tetrahydrofolate + NADP+ <=> Dihydrofolate + NADPH + H+ (R00939, EC 1.5.1.3). Catalysed by dihydrofolate reductase: folA.

Pyrimidine ribonucleotide biosynthesis, UMP => UDP/UTP,CDP/CTP (module M00052, complete in this genome):
1) UMP <=> UDP. ATP + UMP <=> ADP + UDP (R00158, EC 2.7.4.22). Catalysed by uridylate kinase: pyrH (RAM11_02010).
2) UDP <=> UTP. ATP + UDP <=> ADP + UTP (R00156, EC 2.7.4.6). Catalysed by nucleoside-diphosphate kinase: ndk (RAM11_05255).
3) UTP => CTP. ATP + UTP + Ammonia <=> ADP + Orthophosphate + CTP (R00571, EC 6.3.4.2). Catalysed by CTP synthase: pyrG (RAM11_05670). Alternatively: ATP + UTP + L-Glutamine + H2O <=> ADP + Orthophosphate + CTP + L-Glutamate (R00573, EC 6.3.4.2). Catalysed by CTP synthase: pyrG.
4) CTP <=> CDP. ATP + CDP <=> ADP + CTP (R00570, EC 2.7.4.6). Catalysed by nucleoside-diphosphate kinase: ndk.

Coenzyme A biosynthesis, pantothenate => CoA (module M00120, complete in this genome):
1) Pantothenate => D-4'-Phosphopantothenate. ATP + Pantothenate <=> ADP + D-4'-Phosphopantothenate (R03018, EC 2.7.1.33). Catalysed by type I pantothenate kinase: coaA (RAM11_05220).
2) D-4'-Phosphopantothenate => (R)-4'-Phosphopantothenoyl-L-cysteine. CTP + D-4'-Phosphopantothenate + L-Cysteine <=> CMP + Diphosphate + (R)-4'-Phosphopantothenoyl-L-cysteine (R04231, EC 6.3.2.5). Catalysed by phosphopantothenoylcysteine decarboxylase / phosphopantothenate---cysteine ligase: coaBC (RAM11_01935).
3) (R)-4'-Phosphopantothenoyl-L-cysteine => Pantetheine 4'-phosphate. (R)-4'-Phosphopantothenoyl-L-cysteine <=> Pantetheine 4'-phosphate + CO2 (R03269, EC 4.1.1.36). Catalysed by phosphopantothenoylcysteine decarboxylase / phosphopantothenate---cysteine ligase: coaBC.
4) Pantetheine 4'-phosphate => Dephospho-CoA. ATP + Pantetheine 4'-phosphate <=> Diphosphate + Dephospho-CoA (R03035, EC 2.7.7.3). Catalysed by pantetheine-phosphate adenylyltransferase: coaD (RAM11_03775).
5) Dephospho-CoA => CoA. ATP + Dephospho-CoA <=> ADP + CoA (R00130, EC 2.7.1.24). Catalysed by dephospho-CoA kinase: coaE (RAM11_08545).

Molybdenum cofactor biosynthesis, GTP => molybdenum cofactor (module M00880, complete in this genome):
1) GTP => (8S)-3',8-Cyclo-7,8-dihydroguanosine 5'-triphosphate. GTP + S-Adenosyl-L-methionine + Reduced acceptor <=> (8S)-3',8-Cyclo-7,8-dihydroguanosine 5'-triphosphate + 5'-Deoxyadenosine + L-Methionine + Acceptor (R09394, EC 4.1.99.22). Catalysed by GTP 3',8-cyclase: moaA (RAM11_02335).
2) (8S)-3',8-Cyclo-7,8-dihydroguanosine 5'-triphosphate => Precursor Z. (8S)-3',8-Cyclo-7,8-dihydroguanosine 5'-triphosphate + H2O <=> Precursor Z + Diphosphate (R11372, EC 4.6.1.17). Catalysed by cyclic pyranopterin monophosphate synthase: moaC (RAM11_11250).
3) Precursor Z => Molybdopterin. Precursor Z + 2 Thiocarboxy-[sulfur-carrier protein] <=> Molybdopterin + 2 Sulfur-carrier protein (R09395, EC 2.8.1.12). Catalysed by molybdopterin synthase catalytic subunit: moaE (RAM11_11240).
4) Molybdopterin => Adenylated molybdopterin. ATP + Molybdopterin <=> Diphosphate + Adenylated molybdopterin (R09726, EC 2.7.7.75). Catalysed by molybdopterin adenylyltransferase: mog (RAM11_10305).
5) Adenylated molybdopterin => Molybdoenzyme molybdenum cofactor. Adenylated molybdopterin + Molybdate <=> Molybdoenzyme molybdenum cofactor + AMP + H2O (R09735, EC 2.10.1.1). Catalysed by molybdopterin molybdotransferase: moeA (RAM11_05960).

Adenine ribonucleotide biosynthesis, IMP => ADP,ATP (module M00049, complete in this genome):
1) IMP => N6-(1,2-Dicarboxyethyl)-AMP. GTP + IMP + L-Aspartate <=> GDP + Orthophosphate + N6-(1,2-Dicarboxyethyl)-AMP (R01135, EC 6.3.4.4). Catalysed by adenylosuccinate synthase: RAM11_01110.
2) N6-(1,2-Dicarboxyethyl)-AMP => AMP. N6-(1,2-Dicarboxyethyl)-AMP <=> Fumarate + AMP (R01083, EC 4.3.2.2). Catalysed by adenylosuccinate lyase: purB (RAM11_05850).
3) AMP => ADP. ATP + AMP <=> 2 ADP (R00127, EC 2.7.4.3). Catalysed by adenylate kinase: adk (RAM11_00100).
4) ADP => ATP. ATP + NDP <=> ADP + Nucleoside triphosphate (R00331, EC 2.7.4.6). Catalysed by nucleoside-diphosphate kinase: ndk.

C1-unit interconversion, prokaryotes (module M00140, complete in this genome):
1) Tetrahydrofolate => 5,10-Methylenetetrahydrofolate. 5,10-Methylenetetrahydrofolate + Glycine + H2O <=> Tetrahydrofolate + L-Serine (R00945, EC 2.1.2.1). Catalysed by glycine hydroxymethyltransferase: glyA (RAM11_10545).
2) 5,10-Methylenetetrahydrofolate <=> 5,10-Methenyltetrahydrofolate. 5,10-Methylenetetrahydrofolate + NADP+ <=> 5,10-Methenyltetrahydrofolate + NADPH (R01220, EC 1.5.1.5). Catalysed by methylenetetrahydrofolate dehydrogenase (NADP+) / methenyltetrahydrofolate cyclohydrolase: folD (RAM11_09195).
3) 5,10-Methenyltetrahydrofolate <=> 10-Formyltetrahydrofolate. 5,10-Methenyltetrahydrofolate + H2O <=> 10-Formyltetrahydrofolate + H+ (R01655, EC 3.5.4.9). Catalysed by methylenetetrahydrofolate dehydrogenase (NADP+) / methenyltetrahydrofolate cyclohydrolase: folD.
4) 10-Formyltetrahydrofolate => Tetrahydrofolate. Tetrahydrofolate + Formate + ATP <=> ADP + Orthophosphate + 10-Formyltetrahydrofolate (R00943, EC 6.3.4.3). Catalysed by formate--tetrahydrofolate ligase: RAM11_04435.

Lipoic acid biosynthesis, plants and bacteria, octanoyl-ACP => dihydrolipoyl-E2/H (module M00881, complete in this genome):
1) Octanoyl-[acp] => [Lipoyl-carrier protein E2]-N6-octanoyl-L-lysine. Octanoyl-[acp] + Lipoyl-carrier protein E2 <=> [Lipoyl-carrier protein E2]-N6-octanoyl-L-lysine + Acyl-carrier protein (R12427, EC 2.3.1.181). Catalysed by lipoyl(octanoyl) transferase: lipB (RAM11_08830).
2) [Lipoyl-carrier protein E2]-N6-octanoyl-L-lysine => Enzyme N6-(dihydrolipoyl)lysine. [Lipoyl-carrier protein E2]-N6-octanoyl-L-lysine + [Fe-S] cluster scaffold protein carrying a [4Fe-4S]2+ cluster + 2 S-Adenosyl-L-methionine + 2 Reduced [2Fe-2S] ferredoxin + 8 H+ <=> Enzyme N6-(dihydrolipoyl)lysine + [Fe-S] cluster scaffold protein + 2 Hydrogen sulfide + 4 Fe2+ + 2 L-Methionine + 2 5'-Deoxyadenosine + 2 Oxidized [2Fe-2S] ferredoxin (R12423, EC 2.8.1.8). Catalysed by lipoyl synthase: lipA (RAM11_08835).
3) From the substrate of step 1: Octanoyl-[acp] => [Glycine cleavage system H]-N6-octanoyl-L-lysine. Octanoyl-[acp] + Glycine cleavage system H <=> [Glycine cleavage system H]-N6-octanoyl-L-lysine + Acyl-carrier protein (R12428, EC 2.3.1.181). Catalysed by lipoyl(octanoyl) transferase: lipB.
4) [Glycine cleavage system H]-N6-octanoyl-L-lysine => Dihydrolipoylprotein. [Glycine cleavage system H]-N6-octanoyl-L-lysine + [Fe-S] cluster scaffold protein carrying a [4Fe-4S]2+ cluster + 2 S-Adenosyl-L-methionine + 2 Reduced [2Fe-2S] ferredoxin + 8 H+ <=> Dihydrolipoylprotein + [Fe-S] cluster scaffold protein + 2 Hydrogen sulfide + 4 Fe2+ + 2 L-Methionine + 2 5'-Deoxyadenosine + 2 Oxidized [2Fe-2S] ferredoxin (R12424, EC 2.8.1.8). Catalysed by lipoyl synthase: lipA.

Glutathione biosynthesis, glutamate => glutathione (module M00118, complete in this genome):
1) L-Glutamate => gamma-L-Glutamyl-L-cysteine. ATP + L-Glutamate + L-Cysteine <=> ADP + Orthophosphate + gamma-L-Glutamyl-L-cysteine (R00894, EC 6.3.2.2). Catalysed by glutamate---cysteine ligase: gshA (RAM11_07195).
2) gamma-L-Glutamyl-L-cysteine => Glutathione. ATP + gamma-L-Glutamyl-L-cysteine + Glycine <=> ADP + Orthophosphate + Glutathione (R00497, EC 6.3.2.3). Catalysed by glutathione synthase: gshB (RAM11_05930).

Pimeloyl-ACP biosynthesis, BioC-BioH pathway, malonyl-ACP => pimeloyl-ACP (module M00572, partly present):
1) Malonyl-[acyl-carrier protein] => Malonyl-[acp] methyl ester. Reaction R09543. No gene is listed for this step.
2) Malonyl-[acp] methyl ester => 3-Ketoglutaryl-[acp] methyl ester. Malonyl-[acp] methyl ester + Malonyl-[acyl-carrier protein] <=> 3-Ketoglutaryl-[acp] methyl ester + CO2 + Acyl-carrier protein (R10115, EC 2.3.1.179, 2.3.1.41). Catalysed by 3-oxoacyl-[acyl-carrier-protein] synthase I: fabB (RAM11_06130), RAM11_09980; 3-oxoacyl-[acyl-carrier-protein] synthase II: fabF (RAM11_02735), RAM11_09995.
3) 3-Ketoglutaryl-[acp] methyl ester => 3-Hydroxyglutaryl-[acp] methyl ester. 3-Ketoglutaryl-[acp] methyl ester + NADPH + H+ <=> 3-Hydroxyglutaryl-[acp] methyl ester + NADP+ (R10116, EC 1.1.1.100). Catalysed by 3-oxoacyl-[acyl-carrier protein] reductase: fabG (RAM11_02725), RAM11_09990.
4) 3-Hydroxyglutaryl-[acp] methyl ester => Enoylglutaryl-[acp] methyl ester. 3-Hydroxyglutaryl-[acp] methyl ester <=> Enoylglutaryl-[acp] methyl ester + H2O (R10117, EC 4.2.1.59). Catalysed by 3-hydroxyacyl-[acyl-carrier-protein] dehydratase: fabZ (RAM11_01800).
5) Enoylglutaryl-[acp] methyl ester => Glutaryl-[acp] methyl ester. Enoylglutaryl-[acp] methyl ester + NADPH + H+ <=> Glutaryl-[acp] methyl ester + NADP+ (R10118, EC 1.3.1.10). Catalysed by enoyl-[acyl-carrier protein] reductase I: fabI (RAM11_00325).
6) Glutaryl-[acp] methyl ester => 3-Ketopimeloyl-[acp] methyl ester. Glutaryl-[acp] methyl ester + Malonyl-[acyl-carrier protein] <=> 3-Ketopimeloyl-[acp] methyl ester + CO2 + Acyl-carrier protein (R10119, EC 2.3.1.179, 2.3.1.41). Catalysed by 3-oxoacyl-[acyl-carrier-protein] synthase I: fabB, RAM11_09980; 3-oxoacyl-[acyl-carrier-protein] synthase II: fabF, RAM11_09995.
7) 3-Ketopimeloyl-[acp] methyl ester => 3-Hydroxypimeloyl-[acp] methyl ester. 3-Ketopimeloyl-[acp] methyl ester + NADPH + H+ <=> 3-Hydroxypimeloyl-[acp] methyl ester + NADP+ (R10120, EC 1.1.1.100). Catalysed by 3-oxoacyl-[acyl-carrier protein] reductase: fabG, RAM11_09990.
8) 3-Hydroxypimeloyl-[acp] methyl ester => Enoylpimeloyl-[acp] methyl ester. 3-Hydroxypimeloyl-[acp] methyl ester <=> Enoylpimeloyl-[acp] methyl ester + H2O (R10121, EC 4.2.1.59). Catalysed by 3-hydroxyacyl-[acyl-carrier-protein] dehydratase: fabZ.
9) Enoylpimeloyl-[acp] methyl ester => Pimeloyl-[acyl-carrier protein] methyl ester. Enoylpimeloyl-[acp] methyl ester + NADPH + H+ <=> Pimeloyl-[acyl-carrier protein] methyl ester + NADP+ (R10122, EC 1.3.1.10). Catalysed by enoyl-[acyl-carrier protein] reductase I: fabI.
10) Pimeloyl-[acyl-carrier protein] methyl ester => Pimeloyl-[acyl-carrier protein]. Reaction R09725. No gene is listed for this step.

Ubiquinone biosynthesis, O2-independent, prokaryotes, chorismate (+ polyprenyl-PP) => ubiquinol (module M00989, partly present):
1) Chorismate <=> 4-Hydroxybenzoate. Reaction R01302. No gene is listed for this step.
2) 4-Hydroxybenzoate + all-trans-Polyprenyl diphosphate => 4-Hydroxy-3-polyprenylbenzoate. all-trans-Polyprenyl diphosphate + 4-Hydroxybenzoate <=> 4-Hydroxy-3-polyprenylbenzoate + Diphosphate (R05000, EC 2.5.1.39). Catalysed by 4-hydroxybenzoate polyprenyltransferase: ubiA (RAM11_02130).
3) 4-Hydroxy-3-polyprenylbenzoate => 2-Polyprenylphenol. 2-Polyprenylphenol + CO2 <=> 4-Hydroxy-3-polyprenylbenzoate (R04985, EC 4.1.1.98). Catalysed by 4-hydroxy-3-polyprenylbenzoate decarboxylase: ubiD (RAM11_11575); flavin prenyltransferase: RAM11_05995.
4) 2-Polyprenylphenol => 2-Polyprenyl-6-hydroxyphenol. 2-Polyprenylphenol + Prephenate + Acceptor <=> 2-Polyprenyl-6-hydroxyphenol + Phenylpyruvate + CO2 + Reduced acceptor (R13439, EC 1.97.1.15). Catalysed by 2-(all-trans-polyprenyl)phenol 6-hydroxylase (prephenate) UbiU: RAM11_00640; 2-(all-trans-polyprenyl)phenol 6-hydroxylase (prephenate) UbiV: RAM11_00645.
5) 2-Polyprenyl-6-hydroxyphenol => 2-Polyprenyl-6-methoxyphenol. 2-Polyprenyl-6-hydroxyphenol + S-Adenosyl-L-methionine <=> 2-Polyprenyl-6-methoxyphenol + S-Adenosyl-L-homocysteine (R08769, EC 2.1.1.222). Catalysed by 2-polyprenyl-6-hydroxyphenyl methylase / 3-demethylubiquinone-9 3-methyltransferase: ubiG (RAM11_05760).
6) 2-Polyprenyl-6-methoxyphenol => 2-Methoxy-6-all-trans-polyprenyl-1,4-benzoquinol. 2-Polyprenyl-6-methoxyphenol + Prephenate + Acceptor <=> 2-Methoxy-6-all-trans-polyprenyl-1,4-benzoquinol + Phenylpyruvate + CO2 + Reduced acceptor (R13440, EC 1.97.1.15). Catalysed by 2-(all-trans-polyprenyl)phenol 6-hydroxylase (prephenate) UbiU: RAM11_00640; 2-(all-trans-polyprenyl)phenol 6-hydroxylase (prephenate) UbiV: RAM11_00645.
7) 2-Methoxy-6-all-trans-polyprenyl-1,4-benzoquinol => 5-Methoxy-2-methyl-3-(all-trans-polyprenyl)benzene-1,4-diol. S-Adenosyl-L-methionine + 2-Methoxy-6-all-trans-polyprenyl-1,4-benzoquinol <=> S-Adenosyl-L-homocysteine + 5-Methoxy-2-methyl-3-(all-trans-polyprenyl)benzene-1,4-diol (R09737, EC 2.1.1.201). Catalysed by demethylmenaquinone methyltransferase / 2-methoxy-6-polyprenyl-1,4-benzoquinol methylase: ubiE (RAM11_04155).
8) 5-Methoxy-2-methyl-3-(all-trans-polyprenyl)benzene-1,4-diol => 3-Demethylubiquinol. 5-Methoxy-2-methyl-3-(all-trans-polyprenyl)benzene-1,4-diol + Prephenate + Acceptor <=> 3-Demethylubiquinol + Phenylpyruvate + CO2 + Reduced acceptor (R13441, EC 1.97.1.15). Catalysed by 2-(all-trans-polyprenyl)phenol 6-hydroxylase (prephenate) UbiU: RAM11_00640; 2-(all-trans-polyprenyl)phenol 6-hydroxylase (prephenate) UbiV: RAM11_00645.
9) 3-Demethylubiquinol => Ubiquinol. S-Adenosyl-L-methionine + 3-Demethylubiquinol <=> S-Adenosyl-L-homocysteine + Ubiquinol (R12657, EC 2.1.1.64). Catalysed by 2-polyprenyl-6-hydroxyphenyl methylase / 3-demethylubiquinone-9 3-methyltransferase: ubiG.

De novo pyrimidine biosynthesis, glutamine (+ PRPP) => UMP (module M00051, partly present):
1) L-Glutamine => Carbamoyl phosphate. 2 ATP + L-Glutamine + HCO3- + H2O <=> 2 ADP + Orthophosphate + L-Glutamate + Carbamoyl phosphate (R00575, EC 6.3.5.5). Catalysed by carbamoyl-phosphate synthase large subunit: carB (RAM11_01890).
2) Carbamoyl phosphate => N-Carbamoyl-L-aspartate. Reaction R01397. No gene is listed for this step.
3) N-Carbamoyl-L-aspartate => (S)-Dihydroorotate. (S)-Dihydroorotate + H2O <=> N-Carbamoyl-L-aspartate (R01993, EC 3.5.2.3). Catalysed by dihydroorotase: RAM11_02680.
4) (S)-Dihydroorotate => Orotate. (S)-Dihydroorotate + NAD+ <=> Orotate + H+ + NADH (R01869, EC 1.3.1.14). Catalysed by dihydroorotate dehydrogenase (NAD+) catalytic subunit: RAM11_07155.
5) Orotate + 5-Phospho-alpha-D-ribose 1-diphosphate => Orotidine 5'-phosphate. Orotidine 5'-phosphate + Diphosphate <=> Orotate + 5-Phospho-alpha-D-ribose 1-diphosphate (R01870, EC 2.4.2.10). Catalysed by orotate phosphoribosyltransferase: pyrE (RAM11_08635).
6) Orotidine 5'-phosphate => UMP. Orotidine 5'-phosphate <=> UMP + CO2 (R00965, EC 4.1.1.23). Catalysed by orotidine-5'-phosphate decarboxylase: pyrF (RAM11_11375).

Pantothenate biosynthesis, valine/L-aspartate => pantothenate (module M00119, partly present):
1) L-Valine <=> 3-Methyl-2-oxobutanoic acid. L-Valine + 2-Oxoglutarate <=> 3-Methyl-2-oxobutanoic acid + L-Glutamate (R01214, EC 2.6.1.42). Catalysed by branched-chain amino acid aminotransferase: RAM11_04745.
2) 3-Methyl-2-oxobutanoic acid => 2-Dehydropantoate. 5,10-Methylenetetrahydrofolate + 3-Methyl-2-oxobutanoic acid + H2O <=> Tetrahydrofolate + 2-Dehydropantoate (R01226, EC 2.1.2.11). Catalysed by 3-methyl-2-oxobutanoate hydroxymethyltransferase: panB (RAM11_07815).
3) 2-Dehydropantoate => (R)-Pantoate. Reaction R02472. No gene is listed for this step.
4) New starting compound: L-Aspartate => beta-Alanine. Reaction R00489. No gene is listed for this step.
5) (R)-Pantoate + beta-Alanine => Pantothenate. ATP + (R)-Pantoate + beta-Alanine <=> AMP + Diphosphate + Pantothenate (R02473, EC 6.3.2.1). Catalysed by pantoate--beta-alanine ligase: panC (RAM11_07810).

Further reactions:
Adenylyl-[sulfur-carrier protein] => Thiocarboxy-[sulfur-carrier protein]. [Enzyme]-S-sulfanylcysteine + Adenylyl-[sulfur-carrier protein] + Reduced acceptor <=> AMP + Thiocarboxy-[sulfur-carrier protein] + [Enzyme]-cysteine + Acceptor (R07461, EC 2.8.1.4). Catalysed by tRNA uracil 4-sulfurtransferase: thiI (RAM11_11085).
4-Amino-2-methyl-5-(phosphooxymethyl)pyrimidine => 4-Amino-5-hydroxymethyl-2-methylpyrimidine diphosphate. ATP + 4-Amino-2-methyl-5-(phosphooxymethyl)pyrimidine <=> ADP + 4-Amino-5-hydroxymethyl-2-methylpyrimidine diphosphate (R04509, EC 2.7.4.7). Catalysed by hydroxymethylpyrimidine/phosphomethylpyrimidine kinase: thiD (RAM11_04245).
4-Amino-5-hydroxymethyl-2-methylpyrimidine diphosphate + 2-(2-Carboxy-4-methylthiazol-5-yl)ethyl phosphate => Thiamin monophosphate. 4-Amino-5-hydroxymethyl-2-methylpyrimidine diphosphate + 2-(2-Carboxy-4-methylthiazol-5-yl)ethyl phosphate <=> Thiamin monophosphate + Diphosphate + CO2 (R10712, EC 2.5.1.3). Catalysed by thiamine-phosphate pyrophosphorylase: thiE (RAM11_04250).
1,4-Dihydroxy-2-naphthoate + all-trans-Polyprenyl diphosphate => Demethylmenaquinol. all-trans-Polyprenyl diphosphate + 1,4-Dihydroxy-2-naphthoate <=> Demethylmenaquinol + Diphosphate + CO2 (R10757, EC 2.5.1.74). Catalysed by 1,4-dihydroxy-2-naphthoate polyprenyltransferase: RAM11_01845.
Demethylmenaquinol => Menaquinol. Demethylmenaquinol + S-Adenosyl-L-methionine <=> Menaquinol + S-Adenosyl-L-homocysteine (R09736, EC 2.1.1.163). Catalysed by demethylmenaquinone methyltransferase / 2-methoxy-6-polyprenyl-1,4-benzoquinol methylase: ubiE.
2-Polyprenylphenol => 2-Polyprenyl-6-hydroxyphenol. 2-Polyprenylphenol + NADPH + H+ + Oxygen <=> 2-Polyprenyl-6-hydroxyphenol + NADP+ + H2O (R08768, EC 1.14.13.240). Catalysed by 2-polyprenylphenol 6-hydroxylase: RAM11_10360.
Coproporphyrin III => Fe-coproporphyrin III. Fe-coproporphyrin III + 2 H+ <=> Coproporphyrin III + Fe2+ (R11329, EC 4.99.1.9). Catalysed by protoporphyrin/coproporphyrin ferrochelatase: hemH.
Nicotinate D-ribonucleotide => Deamino-NAD+. ATP + Nicotinate D-ribonucleotide <=> Diphosphate + Deamino-NAD+ (R03005, EC 2.7.7.18). Catalysed by nicotinate-nucleotide adenylyltransferase: nadD (RAM11_05425).
Deamino-NAD+ => NAD+. ATP + Deamino-NAD+ + L-Glutamine + H2O <=> AMP + Diphosphate + NAD+ + L-Glutamate (R00257, EC 6.3.5.1). Catalysed by NAD+ synthase (glutamine-hydrolysing): RAM11_11835.
D-Fructose 6-phosphate => D-Mannose 6-phosphate. D-Mannose 6-phosphate <=> D-Fructose 6-phosphate (R00772, EC 5.3.1.8). Catalysed by mannose-6-phosphate isomerase: manA (RAM11_08760).
D-Glucose 1-phosphate => UDP-glucose. UTP + D-Glucose 1-phosphate <=> Diphosphate + UDP-glucose (R00289, EC 2.7.7.9). Catalysed by UTP--glucose-1-phosphate uridylyltransferase: galU (RAM11_02530).
2-Oxo-3-hydroxy-4-phosphobutanoate <=> O-Phospho-4-hydroxy-L-threonine. O-Phospho-4-hydroxy-L-threonine + 2-Oxoglutarate <=> 2-Oxo-3-hydroxy-4-phosphobutanoate + L-Glutamate (R05085, EC 2.6.1.52). Catalysed by phosphoserine aminotransferase: serC (RAM11_06445).
Thiamine => Thiamin diphosphate. ATP + Thiamine <=> AMP + Thiamin diphosphate (R00619, EC 2.7.6.2). Catalysed by thiamine pyrophosphokinase: RAM11_05190.
Dethiobiotin => Biotin. Dethiobiotin + Sulfur donor + 2 S-Adenosyl-L-methionine + 2 e- + 2 H+ <=> Biotin + 2 L-Methionine + 2 5'-Deoxyadenosine (R01078, EC 2.8.1.6). Catalysed by biotin synthase: bioB (RAM11_01985).
D-Ribose 5-phosphate + D-Glyceraldehyde 3-phosphate + L-Glutamine => Pyridoxal phosphate. D-Ribose 5-phosphate + D-Glyceraldehyde 3-phosphate + L-Glutamine <=> Pyridoxal phosphate + L-Glutamate + 3 H2O + Orthophosphate (R10089, EC 4.3.3.6). Catalysed by pyridoxal 5'-phosphate synthase pdxS subunit: pdxS (RAM11_06015); pyridoxal 5'-phosphate synthase pdxT subunit: pdxT (RAM11_06010).
Chorismate => 4-Amino-4-deoxychorismate. Chorismate + L-Glutamine <=> 4-Amino-4-deoxychorismate + L-Glutamate (R01716, EC 2.6.1.85). Catalysed by para-aminobenzoate synthetase component II: RAM11_10665; para-aminobenzoate synthetase / 4-amino-4-deoxychorismate lyase: pabB (RAM11_10670).
4-Amino-4-deoxychorismate => 4-Aminobenzoate. 4-Amino-4-deoxychorismate <=> 4-Aminobenzoate + Pyruvate (R05553, EC 4.1.3.38). Catalysed by para-aminobenzoate synthetase / 4-amino-4-deoxychorismate lyase: pabB.
GTP => 7,8-Dihydroneopterin 3'-triphosphate. GTP + H2O <=> 7,8-Dihydroneopterin 3'-triphosphate + Formate (R00424, EC 3.5.4.16). Catalysed by GTP cyclohydrolase IA: folE.
7,8-Dihydroneopterin 3'-triphosphate => 6-Pyruvoyltetrahydropterin. 7,8-Dihydroneopterin 3'-triphosphate <=> 6-Pyruvoyltetrahydropterin + Triphosphate (R04286, EC 4.2.3.12). Catalysed by 6-pyruvoyltetrahydropterin/6-carboxytetrahydropterin synthase: queD (RAM11_05465).
4-Methyl-5-(2-phosphooxyethyl)thiazole + 4-Amino-5-hydroxymethyl-2-methylpyrimidine diphosphate => Thiamin monophosphate. 4-Amino-5-hydroxymethyl-2-methylpyrimidine diphosphate + 4-Methyl-5-(2-phosphooxyethyl)thiazole <=> Diphosphate + Thiamin monophosphate (R03223, EC 2.5.1.3). Catalysed by thiamine-phosphate pyrophosphorylase: thiE.
NAD+ => NADP+. ATP + NAD+ <=> ADP + NADP+ (R00104, EC 2.7.1.23). Catalysed by NAD+ kinase: nadK (RAM11_01870).
Dihydrofolate <=> Folate. Dihydrofolate + NAD+ <=> Folate + NADH + H+ (R02235, EC 1.5.1.3). Catalysed by dihydrofolate reductase: folA.
Folate => Tetrahydrofolate. Tetrahydrofolate + 2 NAD+ <=> Folate + 2 NADH + 2 H+ (R00937, EC 1.5.1.3). Catalysed by dihydrofolate reductase: folA.
Tetrahydrofolate <=> THF-L-glutamate. ATP + Tetrahydrofolate + L-Glutamate <=> ADP + Orthophosphate + THF-L-glutamate (R00942, EC 6.3.2.17). Catalysed by dihydrofolate synthase / folylpolyglutamate synthase: folC.
Folate => Tetrahydrofolate. Tetrahydrofolate + 2 NADP+ <=> Folate + 2 NADPH + 2 H+ (R00940, EC 1.5.1.3). Catalysed by dihydrofolate reductase: folA.
Dihydrofolate <=> Folate. Dihydrofolate + NADP+ <=> Folate + NADPH + H+ (R02236, EC 1.5.1.3). Catalysed by dihydrofolate reductase: folA.
Thiamine => 5-(2-Hydroxyethyl)-4-methylthiazole + 4-Amino-5-hydroxymethyl-2-methylpyrimidine. Thiamine + H2O <=> 4-Amino-5-hydroxymethyl-2-methylpyrimidine + 5-(2-Hydroxyethyl)-4-methylthiazole + H+ (R02133, EC 3.5.99.2). Catalysed by thiaminase (transcriptional activator TenA): tenA (RAM11_06055).
4-Amino-5-hydroxymethyl-2-methylpyrimidine => 4-Amino-2-methyl-5-(phosphooxymethyl)pyrimidine. ATP + 4-Amino-5-hydroxymethyl-2-methylpyrimidine <=> ADP + 4-Amino-2-methyl-5-(phosphooxymethyl)pyrimidine (R03471, EC 2.7.1.49). Catalysed by hydroxymethylpyrimidine/phosphomethylpyrimidine kinase: thiD.
5-(2-Hydroxyethyl)-4-methylthiazole => 4-Methyl-5-(2-phosphooxyethyl)thiazole. ATP + 5-(2-Hydroxyethyl)-4-methylthiazole <=> ADP + 4-Methyl-5-(2-phosphooxyethyl)thiazole (R04448, EC 2.7.1.50). Catalysed by hydroxyethylthiazole kinase: thiM (RAM11_04255).
Enzyme N6-(dihydrolipoyl)lysine <=> Enzyme N6-(lipoyl)lysine. Enzyme N6-(dihydrolipoyl)lysine + NAD+ <=> Enzyme N6-(lipoyl)lysine + NADH + H+ (R07618, EC 1.8.1.4). Catalysed by dihydrolipoyl dehydrogenase: lpdA (RAM11_08815).
Pyridoxal <=> Pyridoxal phosphate. ATP + Pyridoxal <=> ADP + Pyridoxal phosphate (R00174, EC 2.7.1.35). Catalysed by pyridoxine kinase: pdxY (RAM11_00140), pdxY (RAM11_01555).
L-Methionine => S-Adenosyl-L-methionine. Orthophosphate + Diphosphate + S-Adenosyl-L-methionine <=> ATP + L-Methionine + H2O (R00177, EC 2.5.1.6). Catalysed by S-adenosylmethionine synthetase: metK (RAM11_02775).
Nicotinate => Nicotinate D-ribonucleotide. Nicotinate D-ribonucleotide + Diphosphate + ADP + Orthophosphate <=> Nicotinate + 5-Phospho-alpha-D-ribose 1-diphosphate + ATP + H2O + H+ (R01724, EC 6.3.4.21). Catalysed by nicotinate phosphoribosyltransferase: pncB (RAM11_04090).
Pyridoxine <=> Pyridoxine phosphate. ATP + Pyridoxine <=> ADP + Pyridoxine phosphate (R01909, EC 2.7.1.35). Catalysed by pyridoxine kinase: pdxY.
L-Cysteine => [Enzyme]-S-sulfanylcysteine. [Enzyme]-cysteine + L-Cysteine <=> [Enzyme]-S-sulfanylcysteine + L-Alanine (R07460, EC 2.8.1.7). Catalysed by cysteine desulfurase: RAM11_00535.
7,8-Dihydrobiopterin => Tetrahydrobiopterin. Tetrahydrobiopterin + NADP+ <=> 7,8-Dihydrobiopterin + NADPH + H+ (R11765, EC 1.5.1.3). Catalysed by dihydrofolate reductase: folA.
THF-polyglutamate <=> THF-polyglutamate. ATP + THF-polyglutamate(n) + L-Glutamate <=> ADP + Orthophosphate + THF-polyglutamate(n+1) (R04241, EC 6.3.2.17). Catalysed by dihydrofolate synthase / folylpolyglutamate synthase: folC.

Other genes on the map:
RAM11_07000: SCP2 domain-containing protein [K24843]

Modules complete in this genome:
Riboflavin biosynthesis, plants and bacteria, GTP => riboflavin/FMN/FAD (M00125)
Tetrahydrofolate biosynthesis, GTP => THF (M00126)
Adenine ribonucleotide biosynthesis, IMP => ADP,ATP (M00049)
Pyrimidine ribonucleotide biosynthesis, UMP => UDP/UTP,CDP/CTP (M00052)
C1-unit interconversion, prokaryotes (M00140)
Glutathione biosynthesis, glutamate => glutathione (M00118)
Coenzyme A biosynthesis, pantothenate => CoA (M00120)
Heme biosynthesis, plants and bacteria, glutamate => heme (M00121)
Siroheme biosynthesis, glutamyl-tRNA => siroheme (M00846)
Lipoic acid biosynthesis, plants and bacteria, octanoyl-ACP => dihydrolipoyl-E2/H (M00881)
Molybdenum cofactor biosynthesis, GTP => molybdenum cofactor (M00880)
Pyridoxal phosphate biosynthesis, R5P + glyceraldehyde-3P + glutamine => pyridoxal-P (M00916)
